Cardiolipin Biosynthesis CL(i-14:0/i-15:0/i-17:0/i-15:0) (SMP0062828, PW063784)

Organism: Homo sapiens
Category: Metabolite Pathway / Disease

Summary:
Cardiolipin (CL) is an important component of the inner mitochondrial membrane where it constitutes about 20% of the total lipid composition. It is essential for the optimal function of numerous enzymes that are involved in mitochondrial energy metabolism. (Wikipedia) Cardiolipin biosynthesis occurs mainly in the mitochondria, but there also exists an alternative synthesis route for CDP-diacylglycerol that takes place in the endoplasmic reticulum. This second route may supplement this pathway. All membrane-localized enzymes are coloured dark green in the image. First, dihydroxyacetone phosphate (or glycerone phosphate) from glycolysis is used by the cytosolic enzyme glycerol-3-phosphate dehydrogenase [NAD(+)] to synthesize sn-glycerol 3-phosphate. Second, the mitochondrial outer membrane enzyme glycerol-3-phosphate acyltransferase esterifies an acyl-group to the sn-1 position of sn-glycerol 3-phosphate to form 1-acyl-sn-glycerol 3-phosphate (lysophosphatidic acid or LPA). Third, the enzyme 1-acyl-sn-glycerol-3-phosphate acyltransferase converts LPA into phosphatidic acid (PA or 1,2-diacyl-sn-glycerol 3-phosphate) by esterifying an acyl-group to the sn-2 position of the glycerol backbone. PA is then transferred to the inner mitochondrial membrane to continue cardiolipin synthesis. Fourth, magnesium-dependent phosphatidate cytidylyltransferase catalyzes the conversion of PA into CDP-diacylglycerol. Fifth, CDP-diacylglycerol--glycerol-3-phosphate 3-phosphatidyltransferase synthesizes phosphatidylglycerophosphate (PGP). Sixth, phosphatidylglycerophosphatase and protein-tyrosine phosphatase dephosphorylates PGP to form phosphatidylglycerol (PG). Last, cardiolipin synthase catalyzes the synthesis of cardiolipin by transferring a phosphatidyl group from a second CDP-diacylglycerol to PG. It requires a divalent metal cation cofactor. Newly synthesized cardiolipins undergo remodeling, a process carried out by the enzyme tafazzin. A mutated tafazzin gene disrupts this post-synthetic remodeling and causes Barth syndrome (BTHS), an X-linked human disease (PMID: 16973164). BTHS patients seem to lack acyl specificity and consequently, many potential cardiolipin species can exist (PMID: 16226238).

Steps:
1. NADH + Dihydroxyacetone phosphate + Hydrogen Ion => NAD + Glycerol 3-phosphate; catalysed by Glycerol-3-phosphate dehydrogenase [NAD(+)], cytoplasmic (GPD1)
2. Isotetradecanoyl-CoA + Glycerol 3-phosphate => Coenzyme A + LPA(i-14:0/0:0); catalysed by Glycerol-3-phosphate acyltransferase 1, mitochondrial (GPAM)
3. LPA(i-14:0/0:0) + Isopentadecanoyl-CoA => Coenzyme A + PA(i-14:0/i-15:0); catalysed by 1-acyl-sn-glycerol-3-phosphate acyltransferase epsilon (AGPAT5)
4. Cytidine triphosphate + PA(i-14:0/i-15:0) => CDP-DG(i-14:0/i-15:0) + Pyrophosphate; catalysed by Phosphatidate cytidylyltransferase 2 (CDS2); EC 2.7.7.41
5. CDP-DG(i-14:0/i-15:0) + Glycerol 3-phosphate => PGP(i-14:0/i-15:0) + Cytidine monophosphate; catalysed by CDP-diacylglycerol--glycerol-3-phosphate 3-phosphatidyltransferase, mitochondrial (PGS1); EC 2.7.8.5
6. PGP(i-14:0/i-15:0) + Water => PG(i-14:0/i-15:0) + Phosphate; catalysed by Phosphatidylglycerophosphatase and protein-tyrosine phosphatase 1 (PTPMT1)
7. CDP-DG(i-17:0/i-15:0) + PG(i-14:0/i-15:0) => Cytidine monophosphate + CL(i-14:0/i-15:0/i-17:0/i-15:0); catalysed by Cardiolipin synthase (CRLS1)

Linked pathways:
Glycolysis via Dihydroxyacetone phosphate

Proteins:
Phosphatidate cytidylyltransferase 2 (CDS2, O95674); Cardiolipin synthase (CRLS1, Q9UJA2); CDP-diacylglycerol--glycerol-3-phosphate 3-phosphatidyltransferase, mitochondrial (PGS1, Q32NB8); Glycerol-3-phosphate acyltransferase 1, mitochondrial (GPAM, Q9HCL2); Glycerol-3-phosphate dehydrogenase [NAD(+)], cytoplasmic (GPD1, P21695); Phosphatidylglycerophosphatase and protein-tyrosine phosphatase 1 (PTPMT1, Q8WUK0); 1-acyl-sn-glycerol-3-phosphate acyltransferase epsilon (AGPAT5, Q9NUQ2)

Metabolites:
CDP-DG(i-14:0/i-15:0); CDP-DG(i-17:0/i-15:0); CL(i-14:0/i-15:0/i-17:0/i-15:0); Coenzyme A; Cytidine monophosphate; Cytidine triphosphate; Dihydroxyacetone phosphate; Glycerol 3-phosphate; Hydrogen Ion; Isopentadecanoyl-CoA; Isotetradecanoyl-CoA; LPA(i-14:0/0:0); NAD; NADH; PA(i-14:0/i-15:0); PG(i-14:0/i-15:0); PGP(i-14:0/i-15:0); Phosphate; Pyrophosphate; Water

References:
PMID 16678169, PMID 21173190, PMID 22409430, PMID 18238778, PMID 16460752, PMID 24549054, PMID 7772607, PMID 14702039, PMID 17974005